FATTY ACID METABOLISM in an organism or community that the file does not name (part 7 of 7)
Subsystem of Reduced_model_CF_ZeLa_P8_Bio146 (LewisLabUCSD/iCHO3K), a genome-scale metabolic model of an organism or community that the file does not name. It holds 1278 reactions and 122 genes.

- NAD+ + 3-hydroxyheneicosanoyl coenzyme a => H+ + NADH + 3-oxoheneicosanoyl coenzyme a in the mitochondrion. 3-Hydroxyacyl Coenzyme A Dehydrogenase, encoded by Hsd17b10 or Hadha or Hadh.
- CoA + 3-oxoheneicosanoyl coenzyme a => acetyl-coa + nonadecanoyl coenzyme a in the mitochondrion. Acetyl Coenzyme A C-Acyltransferase, encoded by Hadha or Hadhb or Acaa2.
- FAD + nonadecanoyl coenzyme a => FADH2 + (2e)-nonadecenoyl coenzyme a in the mitochondrion. Medium-Chain Acyl Coenzyme A Dehydrogenase, encoded by Acadvl or Acadl or Acadm or Acad9.
- h2o + (2e)-nonadecenoyl coenzyme a => 3-hydroxynonadecanoyl coenzyme a in the mitochondrion. Enoyl Coenzyme A Hydratase, encoded by Hadha or Echs1.
- NAD+ + 3-hydroxynonadecanoyl coenzyme a => H+ + NADH + 3-oxononadecanoyl coenzyme a in the mitochondrion. 3-Hydroxyacyl Coenzyme A Dehydrogenase, encoded by Hsd17b10 or Hadha or Hadh.
- CoA + 3-oxononadecanoyl coenzyme a => acetyl-coa + heptadecanoyl coa in the mitochondrion. Acetyl Coenzyme A C-Acyltransferase, encoded by Hadha or Hadhb or Acaa2.
- FAD + Docosenoyl-CoA => FADH2 + trans,cis-2,13-docosadienoyl coenzyme a in the mitochondrion. Medium-Chain Acyl Coenzyme A Dehydrogenase, encoded by Acadvl or Acadl or Acadm or Acad9.
- h2o + trans,cis-2,13-docosadienoyl coenzyme a => 3(s)-hydroxy-13cis-docosenoyl coenzyme a in the mitochondrion. Enoyl Coenzyme A Hydratase, encoded by Hadha or Echs1.
- NAD+ + 3(s)-hydroxy-13cis-docosenoyl coenzyme a => H+ + NADH + 3-oxo-13cis-docosenoyl-coa in the mitochondrion. 3-Hydroxyacyl Coenzyme A Dehydrogenase, encoded by Hsd17b10 or Hadha or Hadh.
- CoA + 3-oxo-13cis-docosenoyl-coa => acetyl-coa + 11z-eicosenoyl coenzyme a in the mitochondrion. Acetyl Coenzyme A C-Acyltransferase, encoded by Hadha or Hadhb or Acaa2.
- FAD + 11z-eicosenoyl coenzyme a => FADH2 + trans,cis-2,11-eicosadienoyl coenzyme a in the mitochondrion. Medium-Chain Acyl Coenzyme A Dehydrogenase, encoded by Acadvl or Acadl or Acadm or Acad9.
- h2o + trans,cis-2,11-eicosadienoyl coenzyme a => 3(s)-hydroxy-11-cis-eicosenoyl coenzyme a in the mitochondrion. Enoyl Coenzyme A Hydratase, encoded by Hadha or Echs1.
- NAD+ + 3(s)-hydroxy-11-cis-eicosenoyl coenzyme a => H+ + NADH + (11Z)-3-oxoicosa-11-enoyl-CoA in the mitochondrion. 3-Hydroxyacyl Coenzyme A Dehydrogenase, encoded by Hsd17b10 or Hadha or Hadh.
- CoA + (11Z)-3-oxoicosa-11-enoyl-CoA => acetyl-coa + octadecenoyl-coa (n-c18:1coa) in the mitochondrion. Acetyl Coenzyme A C-Acyltransferase, encoded by Hadha or Hadhb or Acaa2.
- FAD + 13z-eicosenoyl coenzyme a => FADH2 + trans,cis-2,13-eicosadienoyl coenzyme a in the mitochondrion. Medium-Chain Acyl Coenzyme A Dehydrogenase, encoded by Acadvl or Acadl or Acadm or Acad9.
- h2o + trans,cis-2,13-eicosadienoyl coenzyme a => 3(s)-hydroxy-13-cis-eicosenoyl coenzyme a in the mitochondrion. Enoyl Coenzyme A Hydratase, encoded by Hadha or Echs1.
- NAD+ + 3(s)-hydroxy-13-cis-eicosenoyl coenzyme a => H+ + NADH + (13Z)-3-oxoicosenoyl-CoA(4-) in the mitochondrion. 3-Hydroxyacyl Coenzyme A Dehydrogenase, encoded by Hsd17b10 or Hadha or Hadh.
- CoA + (13Z)-3-oxoicosenoyl-CoA(4-) => acetyl-coa + cis-vaccenoyl CoA in the mitochondrion. Acetyl Coenzyme A C-Acyltransferase, encoded by Hadha or Hadhb or Acaa2.
- o2 + 17z-hexacosenoyl coenzyme a => hydrogen peroxide + trans,cis-2,17-hexacosadienoyl coenzyme a in the peroxisome. Acyl Coenzyme A Oxidase, encoded by Acox3 or Acox1.
- h2o + trans,cis-2,17-hexacosadienoyl coenzyme a => 3(s)-hydroxy-hexacosenoyl coenzyme a in the peroxisome. Enoyl Coenzyme A Hydratase, encoded by Ehhadh.
- NAD+ + 3(s)-hydroxy-hexacosenoyl coenzyme a => H+ + NADH + 3-oxo-hexacosenoyl coenzyme a in the peroxisome. 3-Hydroxyacyl Coenzyme A Dehydrogenase, encoded by Ehhadh or Hsd17b4.
- CoA + 3-oxo-hexacosenoyl coenzyme a => acetyl-coa + nervonyl coenzyme a in the peroxisome. Acetyl Coenzyme A C-Acyltransferase, encoded by LOC100754813 or Myo5b.
- h2o + nervonyl coenzyme a => H+ + CoA + nervonate; cis-15-tetracosenoate in the peroxisome. peroxisomal acyl-CoA thioesterase (C24:1), encoded by Them5 or LOC100773433.
- CoA + atp c10h12n5o13p3 + nervonate; cis-15-tetracosenoate => diphosphate + amp c10h12n5o7p + nervonyl coenzyme a in the peroxisome. fatty-acid--CoA ligase (n-C24:1), encoded by Slc27a1 or Slc27a2 or Slc27a3 or Slc27a4 or Slc27a5 or Slc27a6.
- 3 h2o + 3 o2 + 3 CoA + 3 NAD+ + nervonyl coenzyme a => 3 hydrogen peroxide + 3 H+ + 3 acetyl-coa + 3 NADH + octadecenoyl-coa (n-c18:1coa) in the peroxisome. Beta Oxidation of Long Chain Fatty Acid, encoded by (Hsd17b4 and LOC100754813 and Acox1) or (Acox1 and LOC100754813 and Ehhadh) or (Acox1 and Hsd17b4 and LOC100754813) or (LOC100754813 and Acox1 and Ehhadh).
- h2o + o2 + CoA + NAD+ + nervonyl coenzyme a => hydrogen peroxide + H+ + acetyl-coa + NADH + c22:1 fatty acyl-coa in the peroxisome. Beta oxidation of long chain fatty acid, encoded by Acox1 and (Hsd17b4 or Ehhadh) and (Scp2 or LOC100753943 or LOC100754813).
- h2o + o2 + CoA + NAD+ + c22:1 fatty acyl-coa => hydrogen peroxide + H+ + acetyl-coa + NADH + c20:1 fatty acyl-coa in the peroxisome. Beta oxidation of long chain fatty acid, encoded by Acox1 and (Hsd17b4 or Ehhadh) and (Scp2 or LOC100753943 or LOC100754813).
- h2o + o2 + CoA + NAD+ + c20:1 fatty acyl-coa => hydrogen peroxide + H+ + acetyl-coa + NADH + octadecenoyl-coa (n-c18:1coa) in the peroxisome. Beta oxidation of long chain fatty acid, encoded by Acox1 and (Hsd17b4 or Ehhadh) and (Scp2 or LOC100753943 or LOC100754813).
- h2o + o2 + CoA + NAD+ + nervonyl coenzyme a => hydrogen peroxide + H+ + acetyl-coa + NADH + Docosenoyl-CoA in the peroxisome. Fatty Acid Beta Oxidation (C24:1->C22:1), Peroxisomal, encoded by Acox1 and (Hsd17b4 or Ehhadh) and (Scp2 or LOC100753943 or LOC100754813).
- o2 + nervonyl coenzyme a => hydrogen peroxide + trans,cis-2,15-tetracosadienoyl-coa in the peroxisome. acyl-CoA oxidase (n-9,C24:1), encoded by Acox1.
- h2o + trans,cis-2,15-tetracosadienoyl-coa <=> (3R,15Z)-3-hydroxytetracosenoyl-CoA(4-) in the peroxisome. 3-hydroxyacyl-CoA dehydratase (n-9,C24:1), encoded by Hsd17b4 or Ehhadh.
- NAD+ + (3R,15Z)-3-hydroxytetracosenoyl-CoA(4-) => H+ + NADH + 3-oxo-docosa-7,10,13,16-all-cis-tetraenoyl-coa in the peroxisome. 3-hydroxyacyl-CoA dehydrogenase (n-9,C24:1), encoded by Hsd17b4 or Ehhadh.
- CoA + 3-oxo-docosa-7,10,13,16-all-cis-tetraenoyl-coa => acetyl-coa + Docosenoyl-CoA in the peroxisome. acetyl-CoA C-acyltransferase (n-9,C24:1), encoded by LOC100754813 or LOC100753943.
- o2 + 13z-eicosenoyl coenzyme a => hydrogen peroxide + trans,cis-2,13-eicosadienoyl coenzyme a in the peroxisome. Acyl Coenzyme A Oxidase, encoded by Acox3 or Acox1.
- h2o + trans,cis-2,13-eicosadienoyl coenzyme a => 3(s)-hydroxy-13-cis-eicosenoyl coenzyme a in the peroxisome. Enoyl Coenzyme A Hydratase, encoded by Ehhadh.
- NAD+ + 3(s)-hydroxy-13-cis-eicosenoyl coenzyme a => H+ + NADH + (13Z)-3-oxoicosenoyl-CoA(4-) in the peroxisome. 3-Hydroxyacyl Coenzyme A Dehydrogenase, encoded by Hsd17b4 or Ehhadh.
- CoA + (13Z)-3-oxoicosenoyl-CoA(4-) => acetyl-coa + cis-vaccenoyl CoA in the peroxisome. Acetyl Coenzyme A C-Acyltransferase, encoded by LOC100754813.
- 6 h2o + 6 CoA + 6 NAD+ + 5 FAD + 9e-tetradecenoyl coenzyme a => 7 acetyl-coa + 6 H+ + 6 NADH + 5 FADH2 in the mitochondrion. Enoyl Coenzyme A Hydratase, encoded by Hsd17b10 or Acadvl or Acadl or Acadm or Echs1 or Hadhb or Acaa2 or Acad9.
- 8 h2o + 8 CoA + 8 NAD+ + 7 FAD + 13z-octadecenoyl coenzyme a => 9 acetyl-coa + 8 H+ + 8 NADH + 7 FADH2 in the mitochondrion. Enoyl Coenzyme A Hydratase, encoded by Hsd17b10 or Acadvl or Acadl or Acadm or Echs1 or Hadhb or Acaa2 or Acad9.
- 8 h2o + 8 CoA + 8 NAD+ + 7 FAD + 9e-octadecenoic acid => 9 acetyl-coa + 8 H+ + 8 NADH + 7 FADH2 in the mitochondrion. Enoyl Coenzyme A Hydratase, encoded by Hsd17b10 or Acadvl or Acadl or Acadm or Echs1 or Hadhb or Acaa2 or Acad9.
- 8 h2o + 8 CoA + 8 NAD+ + 7 FAD + (7Z)-octadecenoyl-CoA => 9 acetyl-coa + 8 H+ + 8 NADH + 7 FADH2 in the mitochondrion. Enoyl Coenzyme A Hydratase, encoded by Hsd17b10 or Acadvl or Acadl or Acadm or Echs1 or Hadhb or Acaa2 or Acad9.
- 9 h2o + 9 CoA + 9 NAD+ + 8 FAD + 9z-eicosenoyl coenzyme a => 10 acetyl-coa + 9 H+ + 9 NADH + 8 FADH2 in the mitochondrion. Enoyl Coenzyme A Hydratase, encoded by Hsd17b10 or Acadvl or Acadl or Acadm or Echs1 or Hadhb or Acaa2 or Acad9.
- 9 h2o + 9 CoA + 9 NAD+ + 7 FAD + 8z,11z-eicosadienoyl coenzyme a => 10 acetyl-coa + 9 H+ + 9 NADH + 7 FADH2 in the mitochondrion. Enoyl Coenzyme A Hydratase, encoded by Hsd17b10 or Acadvl or Acadl or Acadm or Echs1 or Hadhb or Acaa2 or Acad9.
- 9 h2o + 9 CoA + 9 NAD+ + 6 FAD + 5z,8z,11z-eicosatrienoyl coenzyme a => 10 acetyl-coa + 9 H+ + 9 NADH + 6 FADH2 in the mitochondrion. Enoyl Coenzyme A Hydratase, encoded by Hsd17b10 or Acadvl or Acadl or Acadm or Echs1 or Hadhb or Acaa2 or Acad9.
- 10 h2o + 10 CoA + 10 NAD+ + 9 FAD + 11z-docosenoyl coenzyme a => 11 acetyl-coa + 10 H+ + 10 NADH + 9 FADH2 in the mitochondrion. Enoyl Coenzyme A Hydratase, encoded by Hsd17b10 or Acadvl or Acadl or Acadm or Echs1 or Hadhb or Acaa2 or Acad9.
- 10 h2o + 10 CoA + 10 NAD+ + 7 FAD + 10z,13z,16z-docosatrienoyl coenzyme a => 11 acetyl-coa + 10 H+ + 10 NADH + 7 FADH2 in the mitochondrion. Enoyl Coenzyme A Hydratase, encoded by Hsd17b10 or Acadvl or Acadl or Acadm or Echs1 or Hadhb or Acaa2 or Acad9.
- 9 h2o + 9 CoA + 9 NAD+ + 6 FAD + 11z,14z,17z-eicosatrienoyl coenzyme a => 10 acetyl-coa + 9 H+ + 9 NADH + 6 FADH2 in the mitochondrion. Enoyl Coenzyme A Hydratase, encoded by Hsd17b10 or Acadvl or Acadl or Acadm or Echs1 or Hadhb or Acaa2 or Acad9.
- 10 h2o + 10 CoA + 10 NAD+ + 7 FAD + 13z,16z,19z-docosatrienoyl coenzyme a => 11 acetyl-coa + 10 H+ + 10 NADH + 7 FADH2 in the mitochondrion. Enoyl Coenzyme A Hydratase, encoded by Hsd17b10 or Acadvl or Acadl or Acadm or Echs1 or Hadhb or Acaa2 or Acad9.
- 10 h2o + 10 CoA + 10 NAD+ + 6 FAD + 10z,13z,16z,19z-docosatetraenoyl coenzyme a => 11 acetyl-coa + 10 H+ + 10 NADH + 6 FADH2 in the mitochondrion. Enoyl Coenzyme A Hydratase, encoded by Hsd17b10 or Acadvl or Acadl or Acadm or Echs1 or Hadhb or Acaa2 or Acad9.
- h2o + Diacylglycerol => H+ + rtotal c + monoacylglycerol 2 in the extracellular space. lipase, extracellular, encoded by Lipe.
- h2o + monoacylglycerol 2 => H+ + glycerol + r total 2 position in the extracellular space. Acylglycerol Lipase, extracellular, encoded by Lipe.
- CoA + atp c10h12n5o13p3 + octadecenoate (n-c18:1) => amp c10h12n5o7p + diphosphate + 9-octadecenoyl-coa; cis-9-octadecenoyl-coa in the endoplasmic reticulum. EC:6.2.1.3, encoded by LOC100773414 or Slc27a6 or Slc27a3 or Slc27a4 or Acsl1 or Slc27a2 or Acsl3.
- H+ + 9-octadecenoyl-coa; cis-9-octadecenoyl-coa + malonyl-coa => co2 + CoA + (11Z)-3-oxoicosa-11-enoyl-CoA in the endoplasmic reticulum. fatty-acyl-CoA elongase (n-C20:1CoA), encoded by Elovl5 or LOC100763438.
- H+ + NADPH + (11Z)-3-oxoicosa-11-enoyl-CoA <=> NADP+ + 3(s)-hydroxy-11-cis-eicosenoyl-coa in the endoplasmic reticulum. Hydroxysteroid 17-Beta Dehydrogenase 2 (n-C20:1CoA), no gene assigned.
- 3(s)-hydroxy-11-cis-eicosenoyl-coa <=> h2o + trans,cis-2,11-eicosadienoyl-coa in the endoplasmic reticulum. Hydroxy-Acyl-CoA Dehydrogenase (n-C20:1CoA), encoded by Ehhadh.
- H+ + NADPH + trans,cis-2,11-eicosadienoyl-coa <=> NADP+ + cis-13-eicosenoyl-coa in the endoplasmic reticulum. Trans-2,3-Enoyl-CoA Reductase (n-C20:1CoA), encoded by Tecr or Tecrl.
- H+ + malonyl-coa + cis-13-eicosenoyl-coa => co2 + CoA + 3-oxo-13cis-docosenoyl-coa in the endoplasmic reticulum. fatty-acyl-CoA elongase (n-C22:1CoA), encoded by Elovl1 or Elovl7 or Elovl5 or Elovl4 or Elovl3 or Elovl2 or LOC100763438.
- propionyl-carnitine [cytosol] => propionyl-carnitine [mitochondrion]. transport into the mitochondria from cytosol (carnitine), encoded by Slc25a20.
- CoA + propionyl-carnitine => propanoyl-coa + l-carnitine in the mitochondrion. carnitine O-aceyltransferase, mitochondrial, encoded by Crat.
- h2o + docosanoyl coenzyme a <=> CoA + H+ + behenate, docosanoate in the mitochondrion. RE0578, encoded by LOC100772859 or Acot7.
- 25(s)-trihydroxycoprostanoyl coenzyme a <=> (25r)-3alpha,7alpha,12alpha-trihydroxy-5beta-cholestan-26-oyl coenzyme a in the mitochondrion. Alpha-Methylacyl Coenzyme A Racemase, encoded by LOC100758278.
- 25(s)-trihydroxycoprostanoyl coenzyme a <=> 3alpha,7alpha,12alpha-trihydroxy-5beta-cholestanoyl-coa in the peroxisome. Alpha-Methylacyl Coenzyme A Racemase, encoded by LOC100758278.
- h2o + trans-2-cis-8-tetradecadienoyl coenzyme a <=> (3s)-3-hydroxy-cis-8-tetradecenoyl coenzyme a in the mitochondrion. Enoyl Coenzyme A Hydratase, encoded by Echs1 or Hadha or Ehhadh.
- NAD+ + (3s)-3-hydroxy-cis-8-tetradecenoyl coenzyme a <=> H+ + NADH + 3-oxo-cis-8-tetradecenoyl coenzyme a in the mitochondrion. 3-Hydroxyacyl Coenzyme A Dehydrogenase, encoded by Hadha or Ehhadh or Hadh or Hsd17b10 or Hadhb.
- CoA + atp c10h12n5o13p3 + alpha-linolenic acid, c18:3, n-3 <=> amp c10h12n5o7p + diphosphate + (9Z,12Z,15Z-Octadecatrienoyl) coenzyme A in the endoplasmic reticulum. Long-Chain-Fatty-Acid- Coenzyme A Ligase, encoded by Slc27a2 or Acsl3.
- o2 + tetracosahexaenoyl coenzyme a => hydrogen peroxide + trans-2-all-cis-6,9,12,15,18,21-tetracosaheptaenoyl coenzyme a in the peroxisome. Acyl Coenzyme A Oxidase, encoded by Acox3 or Acox1.
- o2 + tetracosapentaenoyl coenzyme a, n-6 => hydrogen peroxide + trans-2-all-cis-6,9,12,15,18-tetracosahexaenoyl coenzyme a in the peroxisome. Acyl Coenzyme A Oxidase, encoded by Acox3 or Acox1.
- H+ + 10z,13z,16z,19z-docosatetraenoyl coenzyme a + malonyl-coa => co2 + CoA + 3-oxo-tetracosa-12,15,18,21-all-cis-tetraenoyl-coa in the endoplasmic reticulum. RE3174R, encoded by Elovl1 or Elovl2 or Elovl3 or Elovl4 or Elovl5 or LOC100763438 or Elovl7.
- o2 + 25(s)-trihydroxycoprostanoyl coenzyme a => hydrogen peroxide + 3alpha,7alpha,12alpha-trihydroxy-5beta-cholest-24-enoyl coenzyme a in the mitochondrion. Acyl Coenzyme A Oxidase, encoded by Acox1.
- o2 + 25(s)-trihydroxycoprostanoyl coenzyme a => hydrogen peroxide + 3alpha,7alpha,12alpha-trihydroxy-5beta-cholest-24-enoyl-coa in the peroxisome. Acyl Coenzyme A Oxidase, encoded by Acox3 or Acox1.
- CoA + atp c10h12n5o13p3 + hexadecanoate (n-c16:0) => amp c10h12n5o7p + diphosphate + palmitoyl-coa (n-c16:0coa) in the endoplasmic reticulum. Palmitate:CoA ligase (AMP-forming) Fatty acid metabolism EC:6.2.1.3, encoded by Acsl4 or Acsl3 or Acsbg2 or Slc27a2 or Acsl1 or Acsl6 or Acsl5.
- H+ + palmitoyl-coa (n-c16:0coa) + malonyl-coa => co2 + CoA + 3-oxooctadecanoyl-coa(4-) in the endoplasmic reticulum. fatty-acyl-CoA elongase (n-C18:0CoA) (EC 2.3.1.199), encoded by Elovl1 or Elovl7 or Elovl3 or Elovl4.
- H+ + NADPH + 3-oxooctadecanoyl-coa(4-) <=> NADP+ + 3-hydroxyoctadecanoyl-coa(4-) in the endoplasmic reticulum. Hydroxysteroid 17-Beta Dehydrogenase 2 (n-C18:0CoA) (EC 1.1.1.211, 1.1.1.330), encoded by Hsd17b2 or Hsd17b12.
- 3-hydroxyoctadecanoyl-coa(4-) <=> h2o + trans-octadec-2-enoyl-coa in the endoplasmic reticulum. Hydroxy-Acyl-CoA Dehydrogenase (n-C18:0CoA), encoded by Hacd2 or Hacd1.
- CoA + octanoyl carnitine => l-carnitine + octanoyl-coa (n-c8:0coa) in the mitochondrion. Octanoyl-CoA:L-carnitine O-octanoyltransferase EC:2.3.1.137, encoded by Crat or Cpt2.
- NAD+ + (s)-3-hydroxydecanoyl-coa => H+ + NADH + 3-oxodecanoyl-coa in the mitochondrion. 3-hydroxyacyl-CoA dehydrogenase (n-C10:0), encoded by Hadha or Ehhadh or Hadh or Hsd17b10 or Hadhb.
- CoA + 3-oxodecanoyl-coa => acetyl-coa + octanoyl-coa (n-c8:0coa) in the mitochondrion. acetyl-CoA C-acyltransferase (n-C10:0), encoded by Acaa2 or Hadhb or Scp2.
- CoA + atp c10h12n5o13p3 + hexadecenoate (n-c16:1) => amp c10h12n5o7p + diphosphate + trans-hexadec-2-enoyl-coa in the endoplasmic reticulum. EC:6.2.1.3, encoded by Acsl4 or Acsl3 or Acsbg2 or Slc27a2 or Acsl1 or Acsl6 or Acsl5.
- 8 H+ + CoA + stearidonic acid c18:4, n-3 + atp c10h12n5o13p3 => amp c10h12n5o7p + diphosphate + stearoyl-coa (n-c18:0coa) in the endoplasmic reticulum. Long-Chain-Fatty-Acid---Coa Ligase, encoded by Slc27a1 or Slc27a4 or Acsl4 or Acsl3 or Acsbg2 or Slc27a2 or Acsl1 or Acsl6 or Acsl5 or Acsbg1 or Slc27a3.
- CoA + atp c10h12n5o13p3 + octadecenoate (n-c18:1) => amp c10h12n5o7p + diphosphate + octadecenoyl-coa (n-c18:1coa) in the endoplasmic reticulum. EC:6.2.1.3, encoded by Acsl4 or Acsl3 or Acsbg2 or Slc27a2 or Acsl1 or Acsl6 or Acsl5.
- H+ + octadecenoyl-coa (n-c18:1coa) + malonyl-coa => co2 + CoA + (11Z)-3-oxoicosa-11-enoyl-CoA in the endoplasmic reticulum. RE3224, encoded by LOC100763438 or Elovl5.
- CoA + atp c10h12n5o13p3 + Linoleic Acid => amp c10h12n5o7p + diphosphate + linoleic coenzyme a in the endoplasmic reticulum. EC:6.2.1.3, encoded by Acsl4 or Acsl3 or Acsbg2 or Slc27a2 or Acsl1 or Acsl6 or Acsl5.
- l-carnitine + linoleic coenzyme a <=> CoA + linoleyl carnitine in the endoplasmic reticulum. linoleoyl-CoA:L-carnitine O-linoleoyltransferase, encoded by Cpt1a and Cpt2.
- CoA + atp c10h12n5o13p3 + alpha-linolenic acid, c18:3, n-3 => amp c10h12n5o7p + diphosphate + gamma-linolenoyl-coa in the endoplasmic reticulum. EC:6.2.1.3, encoded by Acsl4 or Acsl3 or Acsbg2 or Slc27a2 or Acsl1 or Acsl6 or Acsl5.
- H+ + gamma-linolenoyl-coa + malonyl-coa => co2 + CoA + 3-oxo-dihomo-gama-linolenoyl-coa in the endoplasmic reticulum. fatty-acyl-CoA elongase (n-C20:31CoA), encoded by Elovl7 or Elovl5.
- H+ + NADPH + 3-oxo-dihomo-gama-linolenoyl-coa <=> NADP+ + 3(s)-hydroxy-dihomo-gama-linolenoyl coenzyme a in the endoplasmic reticulum. Hydroxysteroid 17-Beta Dehydrogenase 2 (n-C20:31CoA), encoded by Hsd17b12.
- 3(s)-hydroxy-dihomo-gama-linolenoyl coenzyme a <=> h2o + (2E,8Z,11Z,14Z)-icosatetraenoyl-CoA(4-) in the endoplasmic reticulum. Hydroxy-Acyl-CoA Dehydrogenase (n-C20:31CoA), encoded by Hacd3 or Hacd2 or Hacd1 or Hacd4.
- CoA + atp c10h12n5o13p3 + gamma-linolenic acid => amp c10h12n5o7p + diphosphate + gamma-linolenoyl-coa in the endoplasmic reticulum. EC:6.2.1.3, encoded by Acsl4 or Acsl3 or Acsbg2 or Slc27a2 or Acsl1 or Acsl6 or Acsl5.
- CoA + atp c10h12n5o13p3 + arachidonic acid => amp c10h12n5o7p + diphosphate + c20:4-coa in the endoplasmic reticulum. EC:6.2.1.3 (EC 6.2.1.15), encoded by Acsl4 or Acsl3 or Acsbg2 or Slc27a2 or Acsl1 or Acsl6 or Acsl5.
- CoA + atp c10h12n5o13p3 + hexadecenoate (n-c16:1) => amp c10h12n5o7p + diphosphate + hexadec-2-enoyl-CoA in the endoplasmic reticulum. EC:6.2.1.3, encoded by Acsl4 or Acsl3 or Acsbg2 or Slc27a2 or Acsl1 or Acsl6 or Acsl5.
- H+ + hexadec-2-enoyl-CoA + malonyl-coa => co2 + CoA + 3-oxo-(9Z)-octadecenoyl-CoA in the endoplasmic reticulum. fatty-acyl-CoA elongase (n-C18:1CoA), encoded by LOC100763438 or Elovl5.
- H+ + NADPH + 3-oxo-(9Z)-octadecenoyl-CoA <=> NADP+ + (S)-3-hyroxy-(9Z)-octadecenoyl-CoA in the endoplasmic reticulum. Hydroxysteroid 17-Beta Dehydrogenase 2 (n-C18:1CoA), no gene assigned.
- (S)-3-hyroxy-(9Z)-octadecenoyl-CoA <=> h2o + (2E,9Z)-octadecadienoyl-CoA(4-) in the endoplasmic reticulum. Hydroxy-Acyl-CoA Dehydrogenase (n-C18:1CoA), encoded by Ehhadh.
- H+ + l-carnitine + malonyl-coa <=> CoA + Malonylcarnitine in the endoplasmic reticulum. Malonoyl-CoA:L-carnitine O-malonoyltransferase, encoded by Cpt1a or Cpt2.
- CoA + Malonylcarnitine => H+ + l-carnitine + malonyl coa c24h33n7o19p3s in the mitochondrion. Malonoyl-CoA:L-carnitine O-malonoyltransferase, encoded by Crat or Cpt2.
- H+ + malonyl coa c24h33n7o19p3s => acetyl-coa + co2 in the mitochondrion. Malonyl-CoA Decarboxylase, mitochondrial (EC 4.1.1.9), encoded by Mlycd.
- CoA + Malonylcarnitine => H+ + l-carnitine + malonyl coa c24h33n7o19p3s in the peroxisome. Malonoyl-CoA:L-carnitine O-malonoyltransferase, encoded by Crat or Crot.
- l-carnitine + 4,8 dimethylnonanoyl-coa <=> CoA + 4,8 dimethylnonanoyl carnitine in the peroxisome. carnitine dimethyl nonanoyl transferase, revsible, peroxisomal, encoded by Crat or Crot.
- l-carnitine + propanoyl-coa <=> CoA + propionyl-carnitine in the peroxisome. carnitine O-aceyltransferase, peroxisomal, encoded by Crat.
- l-carnitine + linoleic coenzyme a => CoA + linoleyl carnitine in the peroxisome. linoleoyl-CoA:L-carnitine O-linoleoyltransferase, encoded by Cpt1a and Cpt2.
- H+ + malonyl coa c24h33n7o19p3s => acetyl-coa + co2 in the peroxisome. Malonyl-CoA Decarboxylase peroxisomal (EC 4.1.1.9), encoded by Mlycd.
- o2 + linoleic coenzyme a => hydrogen peroxide + trans,cis,cis-2,9,12-octadecatrienoyl coenzyme a in the peroxisome. acyl-CoA oxidase (n-6,C18:2), encoded by Acox1.
- FAD + linoleic coenzyme a <=> FADH2 + trans,cis,cis-2,9,12-octadecatrienoyl coenzyme a in the peroxisome. RE1516X, encoded by Acox1 or Acox3.
- o2 + gamma-linolenoyl-coa => hydrogen peroxide + (2Z,6Z,9Z,12Z)-octadecatetraenoyl-CoA in the peroxisome. acyl-CoA oxidase (n-6,C18:3), encoded by Acox1.
- o2 + dihomo-gamma-linolenyl coenzyme a => hydrogen peroxide + (2E,8Z,11Z,14Z)-icosatetraenoyl-CoA(4-) in the peroxisome. acyl-CoA oxidase (n-6,C20:3), encoded by Acox1.
- h2o + (2E,8Z,11Z,14Z)-icosatetraenoyl-CoA(4-) <=> 3(s)-hydroxy-dihomo-gama-linolenoyl coenzyme a in the peroxisome. 3-hydroxyacyl-CoA dehydratase (n-6,C20:3), encoded by Ehhadh.
- NAD+ + 3(s)-hydroxy-dihomo-gama-linolenoyl coenzyme a => H+ + NADH + 3-oxo-dihomo-gama-linolenoyl-coa in the peroxisome. 3-hydroxyacyl-CoA dehydrogenase (n-6,C20:3), encoded by Hsd17b4 or Ehhadh.
- CoA + 3-oxo-dihomo-gama-linolenoyl-coa => acetyl-coa + gamma-linolenoyl-coa in the peroxisome. acetyl-CoA C-acyltransferase (n-6,C20:3), encoded by LOC100754813 or LOC100753943 or Scp2.
- h2o + gamma-linolenoyl-coa => H+ + CoA + gamma-linolenate in the peroxisome. peroxisomal acyl-CoA thioesterase (C18:31), encoded by Them5 or LOC100773433.
- CoA + atp c10h12n5o13p3 + gamma-linolenate => diphosphate + amp c10h12n5o7p + gamma-linolenoyl-coa in the peroxisome. fatty-acid--CoA ligase (n-C18:31), encoded by Acsl1 or Acsl3 or Acsl4 or Acsl5 or Acsl6 or Acsbg1 or Acsbg2 or LOC100773414.
- o2 + gamma-linolenoyl-coa => hydrogen peroxide + 2e,6z,9z,12z-octadecatetraenoyl coenzyme a in the peroxisome. Acyl Coenzyme A Oxidase, encoded by Acox3 or Acox1.
- h2o + linoleic coenzyme a => CoA + H+ + Linoleic Acid in the mitochondrion. mitochondrial acyl-CoA thioesterase (C18:13), encoded by Acot7 or Acot11 or Acot13 or Them4 or Them5.
- CoA + atp c10h12n5o13p3 + Linoleic Acid <=> amp c10h12n5o7p + diphosphate + linoleic coenzyme a in the mitochondrion. Long-Chain-Fatty-Acid- Coenzyme A Ligase, encoded by Acsl4 or Acsl3 or Acsl1 or Acsl5 or Acsl6.
- h2o + linoleic coenzyme a => H+ + CoA + Linoleic Acid in the peroxisome. peroxisomal acyl-CoA thioesterase (C18:13), encoded by Them5 or LOC100773433.
- CoA + atp c10h12n5o13p3 + Linoleic Acid => diphosphate + amp c10h12n5o7p + linoleic coenzyme a in the peroxisome. fatty-acid--CoA ligase (n-C18:21), encoded by Acsl1 or Acsl3 or Acsl4 or Acsl5 or Acsl6 or Acsbg1 or Acsbg2 or LOC100773414.
- h2o + (9Z,12Z,15Z-Octadecatrienoyl) coenzyme A => H+ + CoA + alpha-linolenate in the peroxisome. peroxisomal acyl-CoA thioesterase (C18:32), encoded by Them5 or LOC100773433.
- CoA + atp c10h12n5o13p3 + alpha-linolenate => diphosphate + amp c10h12n5o7p + (9Z,12Z,15Z-Octadecatrienoyl) coenzyme A in the peroxisome. fatty-acid--CoA ligase (n-C18:32), encoded by Acsl1 or Acsl3 or Acsl4 or Acsl5 or Acsl6 or Acsbg1 or Acsbg2 or LOC100773414.
- h2o + dihomo-gamma-linolenyl coenzyme a => H+ + CoA + dihomo-gamma-linolenic acid (n-6) in the peroxisome. peroxisomal acyl-CoA thioesterase (C20:31), encoded by Them5 or LOC100773433.
- CoA + atp c10h12n5o13p3 + dihomo-gamma-linolenic acid (n-6) => diphosphate + amp c10h12n5o7p + dihomo-gamma-linolenyl coenzyme a in the peroxisome. fatty-acid--CoA ligase (n-C20:3), encoded by Acsl1 or Acsl3 or Acsl4 or Acsl5 or Acsl6 or Acsbg2 or LOC100773414.
- pristanoyl-coa; 2,6,10,14-tetramethylpentadecanoyl-coa <=> (2s)-pristanoyl coenzyme a in the peroxisome. alpha-Methylacyl-CoA racemase (pristanoyl-CoA), encoded by LOC100758278.
- (2s)-pristanoyl coenzyme a <=> (2r)-pristanoyl coenzyme a in the peroxisome. Alpha-Methylacyl Coenzyme A Racemase, encoded by LOC100758278.
- (2r)-pristanoyl coenzyme a <=> pristanoyl-coa; 2,6,10,14-tetramethylpentadecanoyl-coa in the peroxisome. Alpha-Methylacyl Coenzyme A Racemase, encoded by LOC100758278.
- FADH2 + electron transfer flavoprotein oxidized => FAD + electron transfer flavoprotein reduced in the mitochondrion. electron transfer flavoprotein, encoded by Etfa and Etfb.
- ubiquinone-10 + electron transfer flavoprotein reduced => ubiquinol-10 + electron transfer flavoprotein oxidized in the mitochondrion. Electron transfer flavoprotein-ubiquinone oxidoreductase, encoded by Etfdh.
- atp c10h12n5o13p3 + CoA + hexadecenoate (n-c16:1) <=> amp c10h12n5o7p + diphosphate + hexadec-2-enoyl-CoA in the cytosol. fatty-acid--CoA ligase (hexadecenoate), encoded by Acsl1 or Acsl3 or Acsbg1 or Acsl4 or Acsl6 or LOC100772169 or Acsbg2 or Acsl5 or LOC100773414 or Slc27a3.
- h2o + hexadec-2-enoyl-CoA => H+ + CoA + hexadecenoate (n-c16:1) in the cytosol. acyl-CoA thioesterase (C16:1), encoded by Acot7 or Acot11 or Acot13 or LOC100773433.
- atp c10h12n5o13p3 + CoA + hexadecenoate (n-c16:1) => amp c10h12n5o7p + diphosphate + trans-hexadec-2-enoyl-coa in the cytosol. EC:6.2.1.3, encoded by Acsl4 or Acsl3 or Acsbg2 or Slc27a2 or Acsl1 or Acsl6 or Acsl5.
- atp c10h12n5o13p3 + CoA + Linoleic Acid => amp c10h12n5o7p + diphosphate + linoleic coenzyme a in the cytosol. fatty-acid--CoA ligase (EC 6.2.1.3), encoded by Acsl1 or Acsl3 or Acsbg1 or Acsl4 or Acsl6 or LOC100772169 or Acsbg2 or Acsl5 or LOC100773414 or Slc27a3.
- h2o + linoleic coenzyme a => H+ + CoA + Linoleic Acid in the cytosol. acyl-CoA thioesterase (C18:13), encoded by Acot7 or Acot11 or Acot13 or LOC100773433.
- atp c10h12n5o13p3 + CoA + gamma-linolenic acid => amp c10h12n5o7p + diphosphate + gamma-linolenoyl-coa in the cytosol. fatty-acid--CoA ligase, encoded by Acsl1 or Acsl3 or Acsbg1 or Acsl4 or Acsl6 or LOC100772169 or Acsbg2 or Acsl5 or LOC100773414 or Slc27a3.
- h2o + gamma-linolenoyl-coa => H+ + CoA + gamma-linolenic acid in the cytosol. acyl-CoA thioesterase (C18:31), encoded by Acot7 or Acot11 or Acot13 or LOC100773433.
- atp c10h12n5o13p3 + CoA + dihomo-gamma-linolenic acid (n-6) => amp c10h12n5o7p + diphosphate + dihomo-gamma-linolenyl coenzyme a in the cytosol. fatty-acid--CoA ligase, encoded by Acsl1 or Acsl3 or Acsl4 or Acsl5 or Acsl6 or Acsbg2 or LOC100773414.
- h2o + dihomo-gamma-linolenyl coenzyme a => H+ + CoA + dihomo-gamma-linolenic acid (n-6) in the cytosol. acyl-CoA thioesterase (C20:31), encoded by Acot7 or Acot11 or Acot13 or LOC100773433.
- H+ + o2 + NADPH + dihomo-gamma-linolenyl coenzyme a => 2 h2o + NADP+ + c20:4-coa in the cytosol. HMR 2380, encoded by Fads2 or Fads1 or Fads3.
- h2o + c20:4-coa => H+ + CoA + arachidonic acid in the cytosol. acyl-CoA thioesterase (C20:4), encoded by Acot7 or Acot11 or Acot13 or LOC100773433.
- atp c10h12n5o13p3 + CoA + arachidonic acid => amp c10h12n5o7p + diphosphate + c20:4-coa in the cytosol. fatty-acid--CoA ligase (EC 6.2.1.15), encoded by Acsl1 or Acsl5 or Acsl6.
- atp c10h12n5o13p3 + CoA + eicosatetranoic acid => amp c10h12n5o7p + diphosphate + eicosatetranoyl coenzyme a in the cytosol. fatty-acid--CoA ligase, encoded by Acsl1 or Acsl3 or Acsl4 or Acsl5 or Acsl6 or Acsbg1 or Slc27a6.
- h2o + eicosatetranoyl coenzyme a => H+ + CoA + eicosatetranoic acid in the cytosol. Palmitoyl Coenzyme A Hydrolase, encoded by LOC100753222 or LOC100753824 or Acot7 or Baat or LOC100756541 or Them5 or Them4 or LOC100772859 or LOC100773433 or LOC118238884.
- H+ + o2 + NADPH + eicosatetranoyl coenzyme a => 2 h2o + NADP+ + timnodonyl coenzyme a in the cytosol. HMR 2484, encoded by Fads2 or Fads1 or Fads3.
- h2o + timnodonyl coenzyme a => H+ + CoA + 5,8,11,14,17-eicosapentenoic acid in the cytosol. Palmitoyl Coenzyme A Hydrolase, encoded by LOC100753222 or LOC100753824 or Acot7 or Baat or LOC100756541 or Them5 or Them4 or LOC100772859 or LOC100773433 or LOC118238884.
- atp c10h12n5o13p3 + CoA + 5,8,11,14,17-eicosapentenoic acid => amp c10h12n5o7p + diphosphate + timnodonyl coenzyme a in the cytosol. fatty-acid--CoA ligase, encoded by Acsl1 or Acsl3 or Acsl4 or Acsl5 or Acsl6 or Acsbg1 or Slc27a6.
- H+ + 2 o2 + NADPH + 5,8,11,14,17-eicosapentenoic acid => h2o + NADP+ + pgh3 in the cytosol. Prostaglandin-Endoperoxide Synthase, encoded by Ptgs2 or Ptgs1 or Tbcb.
- atp c10h12n5o13p3 + CoA + docosa-4,7,10,13,16-pentaenoic acid (n-6) => amp c10h12n5o7p + diphosphate + docosa-4,7,10,13,16-pentaenoyl coenzyme a in the cytosol. fatty-acid--CoA ligase, encoded by Acsl1 or Acsl3 or Slc27a2 or Slc27a2 or Acsl4 or Acsl6 or LOC100772169 or Acsbg2 or Acsl5 or LOC100773414.
- h2o + docosa-4,7,10,13,16-pentaenoyl coenzyme a => H+ + CoA + docosa-4,7,10,13,16-pentaenoic acid (n-6) in the cytosol. Palmitoyl Coenzyme A Hydrolase, encoded by LOC100753222 or LOC100753824 or Acot7 or Baat or LOC100756541 or Them5 or Them4 or LOC100772859 or LOC100773433 or LOC118238884.
- atp c10h12n5o13p3 + CoA + clupanodonic acid => amp c10h12n5o7p + diphosphate + clupanodonyl coa in the cytosol. fatty-acid--CoA ligase, encoded by Acsl1 or Acsl3 or Slc27a2 or Slc27a2 or Acsl4 or Acsl6 or LOC100772169 or Acsbg2 or Acsl5 or LOC100773414.
- h2o + clupanodonyl coa => H+ + CoA + clupanodonic acid in the cytosol. Palmitoyl Coenzyme A Hydrolase, encoded by LOC100753222 or LOC100753824 or Acot7 or Baat or LOC100756541 or Them5 or Them4 or LOC100772859 or LOC100773433 or LOC118238884.
- atp c10h12n5o13p3 + CoA + cervonic acid, c22:6 n-3 => amp c10h12n5o7p + diphosphate + cervonyl coenzyme a in the cytosol. fatty-acid--CoA ligase, encoded by Acsl3 or Acsl1.
- h2o + cervonyl coenzyme a => H+ + CoA + cervonic acid, c22:6 n-3 in the cytosol. acyl-coenzyme A thioesterase (n-C22:6CoA), encoded by Acot7 or Acot11 or Acot13 or LOC100773433.
- atp c10h12n5o13p3 + CoA + lignoceric acid => amp c10h12n5o7p + diphosphate + Lignoceroyl coenzyme A in the cytosol. fatty-acid--CoA ligase, encoded by Acsf3 or Slc27a1 or Acsbg2 or LOC100773414 or Slc27a2 or Slc27a3 or Slc27a4 or Slc27a5 or Slc27a6.
- h2o + Lignoceroyl coenzyme A => H+ + CoA + lignoceric acid in the cytosol. acyl-CoA thioesterase (C24:0), encoded by Acot7 or Acot11 or Acot13 or LOC100773433 or Acot6.
- atp c10h12n5o13p3 + CoA + nervonic acid => amp c10h12n5o7p + diphosphate + nervonyl coenzyme a in the cytosol. fatty-acid--CoA ligase, encoded by Slc27a1 or Slc27a2 or Slc27a3 or Slc27a4 or Slc27a5 or Slc27a6.
- h2o + nervonyl coenzyme a => H+ + CoA + nervonic acid in the cytosol. acyl-coenzyme A thioesterase (n-C24:1CoA), encoded by Acot7 or Acot11 or Acot13 or LOC100773433.
- atp c10h12n5o13p3 + CoA + tetracosatetraenoic acid n-6 => amp c10h12n5o7p + diphosphate + tetracosatetraenoyl coenzyme a in the cytosol. fatty-acid--CoA ligase, encoded by Slc27a1 or Slc27a2 or Slc27a3 or Slc27a4 or Slc27a5 or Slc27a6.
- h2o + tetracosatetraenoyl coenzyme a => H+ + CoA + tetracosatetraenoic acid n-6 in the cytosol. Palmitoyl Coenzyme A Hydrolase, encoded by LOC100753222 or LOC100753824 or Acot7 or Baat or LOC100756541 or Them5 or Them4 or LOC100772859 or LOC100773433 or LOC118238884.
- atp c10h12n5o13p3 + CoA + tetracosapentaenoic acid, n-6 => amp c10h12n5o7p + diphosphate + tetracosapentaenoyl coenzyme a, n-6 in the cytosol. fatty-acid--CoA ligase, encoded by Slc27a1 or Slc27a2 or Slc27a3 or Slc27a4 or Slc27a5 or Slc27a6.
- h2o + tetracosapentaenoyl coenzyme a, n-6 => H+ + CoA + tetracosapentaenoic acid, n-6 in the cytosol. Palmitoyl Coenzyme A Hydrolase, encoded by LOC100753222 or LOC100753824 or Acot7 or Baat or LOC100756541 or Them5 or Them4 or LOC100772859 or LOC100773433 or LOC118238884.
- atp c10h12n5o13p3 + CoA + tetracosapentaenoic acid, n-3 => amp c10h12n5o7p + diphosphate + tetracosapentaenoyl coenzyme a, n-3 in the cytosol. fatty-acid--CoA ligase, encoded by Slc27a1 or Slc27a2 or Slc27a3 or Slc27a4 or Slc27a5 or Slc27a6.
- h2o + tetracosapentaenoyl coenzyme a, n-3 => H+ + CoA + tetracosapentaenoic acid, n-3 in the cytosol. Palmitoyl Coenzyme A Hydrolase, encoded by LOC100753222 or LOC100753824 or Acot7 or Baat or LOC100756541 or Them5 or Them4 or LOC100772859 or LOC100773433 or LOC118238884.
- atp c10h12n5o13p3 + CoA + tetracosahexaenoic acid, n-3 => amp c10h12n5o7p + diphosphate + tetracosahexaenoyl coenzyme a in the cytosol. fatty-acid--CoA ligase, encoded by Slc27a1 or Slc27a2 or Slc27a3 or Slc27a4 or Slc27a5 or Slc27a6.
- h2o + tetracosahexaenoyl coenzyme a => H+ + CoA + tetracosahexaenoic acid, n-3 in the cytosol. Palmitoyl Coenzyme A Hydrolase, encoded by LOC100753222 or LOC100753824 or Acot7 or Baat or LOC100756541 or Them5 or Them4 or LOC100772859 or LOC100773433 or LOC118238884.
- atp c10h12n5o13p3 + CoA + 10z-heptadecenoic acid <=> amp c10h12n5o7p + diphosphate + 10z-heptadecenoyl coenzyme a in the cytosol. Long-Chain-Fatty-Acid Coenzyme A Ligase, encoded by Acsl4 or Acsbg1 or Acsl3 or Acsbg2 or Slc27a2 or Acsl1 or Acsl6 or Acsl5.
- h2o + 10z-heptadecenoyl coenzyme a => H+ + CoA + 10z-heptadecenoic acid in the cytosol. Palmitoyl Coenzyme A Hydrolase, encoded by LOC100753222 or LOC100753824 or Acot7 or Baat or LOC100756541 or Them5 or Them4 or LOC100772859 or LOC100773433 or LOC118238884.
- atp c10h12n5o13p3 + CoA + 9z-heptadecenoic acid <=> amp c10h12n5o7p + diphosphate + 9z-heptadecenoyl coenzyme a in the cytosol. Long-Chain-Fatty-Acid Coenzyme A Ligase, encoded by Acsl4 or Acsbg1 or Acsl3 or Acsbg2 or Slc27a2 or Acsl1 or Acsl6 or Acsl5.
- h2o + 9z-heptadecenoyl coenzyme a => H+ + CoA + 9z-heptadecenoic acid in the cytosol. Palmitoyl Coenzyme A Hydrolase, encoded by LOC100753222 or LOC100753824 or Acot7 or Baat or LOC100756541 or Them5 or Them4 or LOC100772859 or LOC100773433 or LOC118238884.
- atp c10h12n5o13p3 + CoA + tricosanoic acid <=> amp c10h12n5o7p + diphosphate + tricosanoyl coenzyme a in the cytosol. Long-Chain-Fatty-Acid Coenzyme A Ligase, encoded by Acsl4 or Acsbg1 or Acsl3 or Acsbg2 or Slc27a2 or Acsl1 or Acsl6 or Acsl5.
- h2o + tricosanoyl coenzyme a => H+ + CoA + tricosanoic acid in the cytosol. Palmitoyl Coenzyme A Hydrolase, encoded by LOC100753222 or LOC100753824 or Acot7 or Baat or LOC100756541 or Them5 or Them4 or LOC100772859 or LOC100773433 or LOC118238884.
- atp c10h12n5o13p3 + CoA + 11z,14z-eicosadienoic acid <=> amp c10h12n5o7p + diphosphate + cis,cis-11,14-eicosadienoyl-coa in the cytosol. Long-Chain-Fatty-Acid Coenzyme A Ligase, encoded by Acsl4 or Acsbg1 or Acsl3 or Acsbg2 or Slc27a2 or Acsl1 or Acsl6 or Acsl5.
- h2o + cis,cis-11,14-eicosadienoyl-coa => H+ + CoA + 11z,14z-eicosadienoic acid in the cytosol. Palmitoyl Coenzyme A Hydrolase, encoded by LOC100753222 or LOC100753824 or Acot7 or Baat or LOC100756541 or Them5 or Them4 or LOC100772859 or LOC100773433 or LOC118238884.
- atp c10h12n5o13p3 + CoA + 13z,16z-docosadienoic acid <=> amp c10h12n5o7p + diphosphate + 13z,16z-docosadienoyl coenzyme a in the cytosol. Long-Chain-Fatty-Acid Coenzyme A Ligase, encoded by Acsl4 or Acsbg1 or Acsl3 or Acsbg2 or Slc27a2 or Acsl1 or Acsl6 or Acsl5.
- h2o + 13z,16z-docosadienoyl coenzyme a => H+ + CoA + 13z,16z-docosadienoic acid in the cytosol. Palmitoyl Coenzyme A Hydrolase, encoded by LOC100753222 or LOC100753824 or Acot7 or Baat or LOC100756541 or Them5 or Them4 or LOC100772859 or LOC100773433 or LOC118238884.